Exchange and demand reactions in an organism or community that the file does not name
Subsystem of P_propionicum_lvdh.xml (llvdrhau/Alquimia_Biorefinery_design_and_optimisation), a genome-scale metabolic model of an organism or community that the file does not name. It holds 197 reactions.

Boundary reactions, cytoplasm, leaves the system: Biomass; O2; CO2; PPi; Pyruvate; L-Glutamate; 2-Oxoglutarate; Acetate; Glycine; L-Alanine; Succinate; L-Lysine; Glyoxalate; L-Aspartate; Formate; L-Arginine; L-Glutamine; L-Serine; L-Methionine; Ornithine; L-Tryptophan; L-Phenylalanine; L-Tyrosine; Urea; Nitrite; Sucrose; D-glucose-6-phosphate; Glycerol-3-phosphate; D-Fructose; L-Cysteine; Glucose-1-phosphate; Uracil; 2-Oxobutyrate; Choline; Glycerol; D-Ribose; Fumarate; L-Leucine; Galactose; Methanol; D-Alanine; Putrescine; L-Histidine; Adenine; L-Proline; L-Malate; L-Asparagine; Homocysteine; Citrate; Glycolate; Propionate; Acetoacetate; Xylose; L-Valine; Glycerone; L-Lactate; L-Threonine; Aminoethanol; Glucuronate; Maltose; D-Arabinose; CO; Guanine; LACT; Nitrate; L-Sorbose; GLCN; L-Arabinose; HYXN; L-Homoserine; Glycolaldehyde; Uridine; D-Galacturonate; GABA; Xylitol; XAN; D-Mannitol; L-Isoleucine; MTTL; indol; ACTN; Ethanol; Ribitol; Tyramine; Glutarate; Melitose; Phycite; L-Rhamnose; L-Lyxitol; Vitamin B12r; meso-Tartrate; Deoxyadenosine; 1,2-Propanediol; BET; D-Serine; DTYL; Sorbitol; D-Tagatose; Cbl; D-Methionine; 5-Dehydrogluconate; TRHL; Cys-Gly; Salicin; D-Allose; L-Lyxose; Stachyose; Palatinose; Thyminose; Amylotriose; D-Lyxitol; Maltohexaose; 3-Oxalomalate; Indolelactate; Saligenin; Epsilcapramine; Isobutyrate; L-Methionine S-oxide; Methyl beta-D-galactoside; HPL; Octopamine; Phenethylamine; Melibiose; PLCT; Vitamin B12; Propanol; 2-Hydroxybutyrate; Ursin; Fe(III)dicitrate; 2-Oxovalerate; D-Psicose; Lactulose; Isoamyl alcohol; Gentiobiose; Melezitose; Isovalerate; Amygdalin; Isobutyl alcohol; L-methionine R-oxide; Gly-Gln; gly-asn-L; ala-L-Thr-L; Ala-Leu; Ala-His; L-alanylglycine; ala-L-glu-L; Ala-Gln; gly-pro-L; gly-asp-L; met-L-ala-L.

Boundary reactions, cytoplasm, leaves the system: Gly-Met; gly-glu-L; ala-L-asp-L; Dextrin; Pectin; Tween 20; 4-Hydroxy-benzylalcohol; 5'-deoxyribose; alpha-Methyl-D-glucoside; beta-Methylglucoside; Gly-Cys; Gly-Leu; Gly-Phe; Gly-Tyr; sorbate; 2-methyl-1-butanol; 2-Methylbutyrate; alpha-D-hydroxy-ketomethiobutyric acid; Dialurate.

Boundary reactions, cytoplasm, both ways: H2O; Phosphate; NH3; D-Glucose; Mn2+; Zn2+; CMP; Sulfate; Cu2+; H+; Cl; BIOT; Co2+; K+; Pyridoxal; Niacin; Riboflavin; H2S; Mg; Thiamin; ABEE; Hg2+; PAN; Na+; Cd2+; Pb; Fe2+; fe3.